Tetrahydrobiopterin metabolism in Staphylococcus aureus M1216
Subsystem of AGORA2 Staphylococcus aureus M1216, a genome-scale metabolic model of Staphylococcus aureus M1216, version 2.01. It holds 3 reactions and 2 genes.

reaction | equation | compartment | EC | gene rule | PMID
6, 7-Dihydropteridine Reductase | 6,7-dihydrobiopterin + H+ + NADH => NAD+ + 5,6,7,8-tetrahydrobiopterin | cytosol | 1.5.1.34 | U79_RS13400 | -
GTP Cyclohydrolase I | GTP + H2O => 7,8-dihydroneopterin 3-triphosphate(4-) + Formate + H+ | cytosol | 3.5.4.16 | 1158477.3.49_2.peg | -
NADPH:6, 7-Dihydropteridine Oxidoreductase Ec:1.5.1.34 | 6,7-dihydrobiopterin + H+ + NADPH => NADP+ + 5,6,7,8-tetrahydrobiopterin | cytosol | - | U79_RS13400 | -